One subsystem of 1196176.3 (emmamglass/PATHGENN), a genome-scale metabolic model of Listeria monocytogenes serotype 1/2a str. 88-0478: 17 reactions and 23 genes.
The model file names no subsystems; reactions are grouped by the subsystem or pathway that their identifiers have in BiGG, VMH, KEGG or MetaCyc, so a group may be only a fragment of its pathway.
Identifiers like lmo:lmo1586 are KEGG genes, often of other species, which seem to stand in for this genome's matching genes.

1. Rxnbwi-19.X, EC 2.7.1.23
   ATP + NAD ⇌ NADP + ADP + H+  (cytosol)
   Genes: lmo:lmo1586 or lmo:lmo0968

2. NAD diphosphatase, EC 3.6.1.22, 3.6.1.9
   H2O + NAD → AMP + 2 H+ + Nicotinamide ribonucleotide  (cytosol)
   Genes: acra:BSY15_422

3. Nicotinamide ribonucleotide phosphohydrolase, EC 3.1.3.5
   Nicotinamide ribonucleotide + H2O ⇌ N-Ribosylnicotinamide + Phosphate  (cytosol)
   Genes: pbut:DTO10_09525 or bih:BIP78_1623 or pdh:B9T62_01610 or lmr:LMR479A_0138

4. N-Ribosylnicotinamide:orthophosphate ribosyltransferase, EC 2.4.2.1
   Phosphate + N-Ribosylnicotinamide ⇌ H+ + Nicotinamide + Ribose 1-phosphate  (cytosol)
   Genes: lmo:lmo1953 or lmo:lmo1856

5. Nicotinamidase, EC 3.5.1.19, 3.5.1.4
   Nicotinamide + H2O ⇌ NH3 + Niacin  (cytosol)
   Genes: lmo:lmo2571

6. Nicotinate Phosphoribosyltransferase, EC 2.4.2.11
   PPi + Nicotinate ribonucleotide ⇌ Niacin + PRPP  (cytosol)
   Genes: aaxa:NCTC10138_01451 or lmo:lmo1092

7. Nicotinate D-ribonucleoside:orthophosphate ribosyltransferase, EC 2.4.2.1
   Nicotinate D-ribonucleoside + Phosphate ⇌ H+ + Niacin + Ribose 1-phosphate  (cytosol)
   Genes: lmo:lmo1953 or lmo:lmo1856

8. ATP:N-ribosylnicotinamide 5'-phosphotransferase, EC 2.7.1.22
   ATP + N-Ribosylnicotinamide ⇌ ADP + H+ + Nicotinamide ribonucleotide  (cytosol)
   Genes: smf:Smon_0517

9. Atp:Nicotinamide-Nucleotide Adenylyltransferase, Nucleus, EC 2.7.7.1, 2.7.7.18
   ATP + Nicotinamide ribonucleotide ⇌ NAD + PPi  (cytosol)
   Genes: lbw:C3V36_10360 or smf:Smon_0517 or mul:MUL_3692 or lmn:LM5578_1630

10. Nicotinamide-D-ribonucleotide amidohydrolase, EC 3.5.1.42
   H2O + Nicotinamide ribonucleotide ⇌ NH3 + Nicotinate ribonucleotide  (cytosol)
   Genes: lmn:LM5578_1538

11. Nicotinate D-ribonucleotide phosphohydrolase, EC 3.1.3.5
   Nicotinate ribonucleotide + H2O → Nicotinate D-ribonucleoside + Phosphate  (cytosol)
   Genes: pbut:DTO10_09525 or bih:BIP78_1623 or pdh:B9T62_01610 or lmr:LMR479A_0138

12. Atp:Nicotinamide-Nucleotide Adenylyltransferase, Nucleus, EC 2.7.7.1, 2.7.7.18
   ATP + Nicotinate ribonucleotide → PPi + Deamido-NAD  (cytosol)
   Genes: lbw:C3V36_10360 or smf:Smon_0517 or mul:MUL_3692 or lmn:LM5578_1630

13. Nad(+) Synthetase, EC 6.3.1.5, 6.3.5.1
   Deamido-NAD + ATP + NH3 → NAD + PPi + AMP + 2 H+  (cytosol)
   Genes: lmn:LM5578_1176 or ble:BleG1_2142

14. Deamino-NAD+ nucleotidohydrolase, EC 3.6.1.22, 3.6.1.9
   H2O + Deamido-NAD ⇌ AMP + 2 H+ + Nicotinate ribonucleotide  (cytosol)
   Genes: acra:BSY15_422

15. 2,5-Dihydroxypyridine:Oxygen 5,6-Oxidoreductase, EC 1.13.11.9
   2,5-Dihydroxypyridine + O2 → N-Formyl maleamic acid + H+  (cytosol)
   Genes: has:Halsa_0295

16. L-Aspartate Oxidase, EC 1.4.3.16
   O2 + L-Aspartate → H2O2 + Iminoaspartate  (cytosol)
   Genes: lmn:LM5578_2225

17. Quinolinate Synthase, EC 2.5.1.72
   Iminoaspartate + Glycerone-phosphate → Quinolinate + 2 H2O + Phosphate + H+  (cytosol)
   Genes: lmn:LM5578_2227 or saga:M5M_19155

Genes: pbut:DTO10_09525, bih:BIP78_1623, pdh:B9T62_01610, lmr:LMR479A_0138, lmo:lmo1586, lmo:lmo0968, aaxa:NCTC10138_01451, lmo:lmo1092, lmn:LM5578_2227, saga:M5M_19155, lmn:LM5578_1176, ble:BleG1_2142, lbw:C3V36_10360, smf:Smon_0517, mul:MUL_3692, lmn:LM5578_1630, lmo:lmo2571, lmo:lmo1953, lmo:lmo1856, acra:BSY15_422, has:Halsa_0295, lmn:LM5578_2225, lmn:LM5578_1538

Subsystem: Nicotinate and nicotinamide metabolism